AGORA2 Bacillus cereus BAG5X12 1, a genome-scale metabolic model of Bacillus cereus BAG5X12 1: subsystems with one or two reactions

D-Arginine and D-ornithine metabolism
- 2-Oxocarboxylate + D-arginine ⇌ 5-Guanidino-2-oxopentanoate + D-Amino acid + H+ in the cytosol. D-Arginine:2-oxoglutarate aminotransferase, encoded by WP_000648368.1 or WP_000312924.1.
- 2-Oxocarboxylate + D-ornithinium(1+) ⇌ 5-amino-2-oxopentanoic acid + D-Amino acid + H+ in the cytosol. D-Ornithine:2-oxoglutarate aminotransferase, encoded by WP_000312924.1 or WP_000648368.1.

Toluene degradation
- (Hydroxymethylphenyl)succinyl-CoA + NAD+ ⇌ Benzoylsuccinyl-CoA + H+ + NADH in the cytosol. (3S)-3-Hydroxyacyl-CoA:NAD+ oxidoreductase, encoded by IEG_RS23285 or WP_000486376.1.
- 4-Methylmuconolactone ⇌ 3-Methylmuconolactone in the cytosol. 4-Carboxymethyl-4-methylbut-2-en-1,4-olide methylmutase, encoded by WP_000839367.1.

Carbon fixation pathways in prokaryotes
- 3-hydroxypropanoyl-CoA(4-) ⇌ H2O + acryloyl-CoA(4-) in the cytosol. 3-Hydroxypropionyl-CoA hydro-lyase, encoded by WP_000025015.1 or WP_000911292.1 or WP_000454179.1 or IEG_RS02245 or WP_000914181.1.
- 3-hydroxypropanoyl-CoA(4-) + ADP + phosphate ⇌ 3-hydroxypropionate + ATP + CoA in the cytosol. 3-Hydroxypropionyl-CoA Synthatase, encoded by IEG_RS13180 or WP_000139773.1.

Glycine, serine and threonine metabolism
- 2-Aminobut-2-enoate + H2O ⇌ 2-Oxobutanoate + Ammonium in the cytosol. 2-Aminobut-2-enoate aminohydrolase (spontaneous), encoded by WP_001046619.1.

Tropane, piperidine and pyridine alkaloid biosynthesis
- Acetyl-CoA + Pseudotropine ⇌ Acetylpseudotropine + CoA in the cytosol. acetyl-CoA:pseudotropine O-acetyltransferase, encoded by IEG_RS03965 or WP_000764670.1.
- Acyl coenzyme A + Pseudotropine ⇌ CoA + H+ + O-Acylpseudotropine in the cytosol. acyl-CoA:pseudotropine O-acyltransferase, encoded by IEG_RS03965 or WP_000764670.1.

Phosphonate and phosphinate metabolism
- (2-Aminoethyl)phosphonate + Pyruvate → L-alanine + Phosphonoacetaldehyde in the cytosol. 2 aminoethylphosphonate pyruvate transaminase (EC 2.6.1.37), encoded by IEG_RS17635.

Indole alkaloid biosynthesis
- 17-O-Acetylnorajmaline + NADP+ ⇌ 1,2-Dihydrovomilenine + 2 H+ + NADPH in the cytosol. 17-O-acetylnorajmaline:NADP+ oxidoreductase, encoded by WP_000282595.1 or WP_000283363.1.

Atrazine degradation
- Biuret + H2O ⇌ Allophanate + Ammonium in the cytosol. biuret amidohydrolase, encoded by IEG_RS05495 or WP_000957049.1 or WP_000279455.1 or IEG_RS04965.
- Biuret + H2O + H+ ⇌ CO2 + Ammonium + Urea in the cytosol. Biuret amidohydrolase, encoded by IEG_RS04965 or WP_000279455.1 or WP_000957049.1 or IEG_RS05495.

C5-branched dibasic acid metabolism
- (3S)-Citryl-CoA ⇌ Acetyl-CoA + H+ + Oxaloacetate in the cytosol. (3S)-citryl-CoA oxaloacetate-lyase (acetyl-CoA-forming), encoded by IEG_RS00325.

Oxidative phosphorylation
- 4 H+ [cytosol] + 0.5 O2 [cytosol] + Ubiquinol-8 [cytosol] → H2O [cytosol] + 4 H+ [extracellular space] + Ubiquinone-8 [cytosol]. Cytochrome Cbb3 oxidase (Ubiquinol) (EC 1.10.3.10), encoded by 1053190.3.995_5.peg or 1053190.3.996_6.peg or 1053190.3.997_7.peg or 1053190.3.998_8.peg.
- H2O + Diphosphate → H+ + 2 phosphate in the cytosol. Inorganic Diphosphatase (EC 3.6.1.1), encoded by WP_000416865.1 or IEG_RS10525.

Nicotine degradation
- 2,3-Dimethylmalate ⇌ Propionate + Pyruvate in the cytosol. 2,3-Dimethylmalate pyruvate-lyase, encoded by WP_000963886.1.

tRNA Charging
- L-Glutamyl-tRNA(Glu) + H+ + NADPH → L-Glutamate 1-semialdehyde + NADP+ + tRNA (Glu) in the cytosol. glutamyl-tRNA reductase (EC 1.2.1.70), encoded by WP_000547867.1 or IEG_RS02465.
- ATP + L-glutamate + tRNA (Glu) → AMP + L-Glutamyl-tRNA(Glu) + Diphosphate in the cytosol. Glutamyl-tRNA synthetase (EC 6.1.1.17), encoded by IEG_RS27805.

Glycosphingolipid metabolism
- gibberellin A1(1-) + H2O → GA2 + D-Galactose in the cytosol. Beta-Galactosidase (EC 3.2.1.23), encoded by IEG_RS26765 or IEG_RS26725.

Arachidonic acid metabolism
- 5(S)-HPETE(1-) + 2 Reduced glutathione → 5(S)-HETE + Oxidized glutathione + H2O in the cytosol. Glutathione Peroxidase (EC 1.11.1.9), encoded by WP_000219434.1.

Ubiquinone synthesis
- Protein C-Terminal S-Farnesyl-L-Cysteine + S-Adenosyl-L-methionine → Protein C-Terminal S-Farnesyl-L-Cysteine Methyl Ester + S-Adenosyl-L-homocysteine + H+ in the cytosol. S-Adenosyl-L-Methionine:Protein-C-Terminal-S-Farnesyl-L-Cysteine O-Methyltransferase (EC 2.1.1.100), encoded by WP_000389102.1.

Biosynthesis of siderophore group nonribosomal peptides
- H2O + Isochorismate → 2,3-Dihydro-2,3-dihydroxybenzoate + Pyruvate in the cytosol. isochorismatase (EC 3.3.2.1), encoded by WP_000709536.1 or WP_000184435.1 or WP_000806309.1 or IEG_RS09890 or IEG_RS16295 or IEG_RS09895 or WP_000844914.1 or WP_000798711.1 or IEG_RS03510 or WP_000816768.1 or WP_001007253.1 or IEG_RS22580.
- Isochorismate → Pyruvate + Salicylic acid, o-Hydroxybenzoic acid in the cytosol. Isochorismate pyruvate-lyase (salicylate-forming) (EC 4.1.99.-), encoded by WP_001039638.1 or IEG_RS12355.

Taurine and hypotaurine metabolism
- L-cysteate(1-) + H+ → CO2 + Taurine in the cytosol. 3-Sulfoalanine Carboxy-Lyase (EC 4.1.1.15, 4.1.1.29), encoded by IEG_RS05030 or WP_000084898.1 or WP_001075296.1.
- L-arginine + Taurine ⇌ Ornithine + Taurocyamine in the cytosol. L-arginine:taurine amidinotransferase, encoded by WP_000667676.1 or IEG_RS07950 or IEG_RS20940.

Histone phosphorylation
- Protein serine ⇌ [Protein]-D-serine in the cytosol. [Protein]-L-serine epimerase, encoded by IEG_RS02370 or WP_000109668.1 or IEG_RS19960 or WP_000774005.1.
- ATP + Protein histidine → ADP + H+ + Protein N-pros-phosphohistidine in the cytosol. ATP:protein-L-histidine N(pi)-phosphotransferase, encoded by WP_000034575.1 or IEG_RS01665.

Limonene and pinene degradation
- cis-2-Methyl-5-isopropylhexa-2,5-dienal + H2O + NAD+ ⇌ cis-2-Methyl-5-isopropylhexa-2,5-dienoic acid + 2 H+ + NADH in the cytosol. cis-2-Methyl-5-isopropylhexa-2,5-dienal dehydrogenase, encoded by WP_000414846.1 or WP_000591702.1 or IEG_RS12860 or IEG_RS05830.
- H2O + NAD+ + trans-2-Methyl-5-isopropylhexa-2,5-dienal ⇌ 2 H+ + NADH + trans-2-Methyl-5-isopropylhexa-2,5-dienoic acid in the cytosol. trans-2-Methyl-5-isopropylhexa-2,5-dienal dehydrogenase, encoded by IEG_RS05830 or IEG_RS12860 or WP_000414846.1 or WP_000591702.1.

Primary amine metabolism
- H2O + N-Methyl-2-oxoglutaramate ⇌ 2-Oxoglutarate + methylammonium in the cytosol. N-Methyl-2-oxoglutaramate methylamidohydrolase, encoded by WP_000350341.1 or WP_000875323.1 or WP_000759469.1 or WP_000405396.1.

Naphthalene degradation
- 2-Methylnaphthalene + Fumarate → Naphthyl-2-methyl-succinic acid in the cytosol. Spore photoproduct lyase (EC 4.1.99.-), encoded by WP_001039638.1 or IEG_RS12355.
- Naphthyl-2-methyl-succinic acid + Succinyl-CoA ⇌ Naphthyl-2-methyl-succinyl-CoA + Succinate in the cytosol. Acetyl-CoA:acetoacetyl-CoA transferase, alpha subunit (EC 2.8.3.8) (EC 2.8.3.-), encoded by IEG_RS13400 and IEG_RS13395.

Cyanoamino acid metabolism
- (Z)-Phenylacetaldehyde oxime ⇌ Benzyl cyanide + H2O in the cytosol. (Z)-phenylacetaldehyde-oxime hydro-lyase, encoded by IEG_RS14310 or WP_033690211.1 or IEG_RS27010 or WP_000390617.1.

Aminophosphonate metabolism
- H2O + Phosphonoacetaldehyde → Acetaldehyde + phosphate in the cytosol. phosphonoacetaldehyde hydrolase (EC 3.11.1.1), encoded by IEG_RS17640 or WP_000687365.1.

Lipoate metabolism
- ATP + Lipoate ⇌ lipoyl-AMP(1-) + Diphosphate in the cytosol. RE1944 (EC 2.3.1.65), encoded by IEG_RS18760.

Carbon fixation in photosynthetic organisms
- H2O + Sedoheptulose 1,7-bisphosphate → phosphate + Sedoheptulose 7-phosphate in the cytosol. Sedoheptulose 1,7-bisphosphate 1-phosphohydrolase, encoded by WP_000861844.1.

Others
- ATP + Dephospho-CoA + H+ ⇌ Adenine + 2-(5-triphosphoribosyl)-3-dephospho-CoA in the cytosol. triphosphoribosyl-dephospho-CoA synthase, encoded by WP_000517539.1 or IEG_RS24755 or IEG_RS05385.
- H2O + Peptide-L-methionine + Oxidized thioredoxin ⇌ Peptide-L-methionine (R)-S-oxide + Reduced thioredoxin in the cytosol. Peptide-methionine thioredoxin-disulfide S-oxidoreductase, encoded by IEG_RS25360.